AGORA2 Escherichia coli EC1736: genome-scale metabolic model of Escherichia coli EC1736 (version 2.01)
AGORA2 reconstructs the metabolism of human-associated microbes: drafts from KBase/ModelSEED refined with the DEMETER pipeline (Heinken et al. 2023, PMID 36658342).

The model has 3581 reactions, 3130 metabolites and 1385 genes. Metabolites by compartment: cytosol 2020, extracellular space 555, periplasm 555.

Subsystems (reactions, genes):
- Transport, periplasmatic: 1139, 0
- Exchange/demand reaction: 575, 123
- Glycerophospholipid metabolism: 205, 76
- Drug metabolism: 184, 5
- Fatty acid synthesis: 132, 13
- Nucleotide interconversion: 86, 72
- Arginine and proline metabolism: 45, 73
- Cell wall biosynthesis: 39, 36
- Reactions with no subsystem: 39, 21
- Glycolysis/gluconeogenesis: 38, 63
- Xenobiotics metabolism: 37, 40
- Pyruvate metabolism: 35, 67
- Phenylalanine metabolism: 33, 36
- Fructose and mannose metabolism: 33, 58
- Valine, leucine, and isoleucine metabolism: 32, 35
- Methionine and cysteine metabolism: 30, 43
- Lipopolysaccharide biosynthesis: 30, 33
- Folate metabolism: 29, 32
- Ubiquinone and other terpenoid-quinone biosynthesis: 28, 18
- Pentose phosphate pathway: 27, 36
- Pentose and glucuronate interconversions: 27, 44
- Starch and sucrose metabolism: 27, 28
- Citric acid cycle: 24, 36
- Flavonoid, isoflavonoid, and polyphenol metabolism: 24, 21
- Pyrimidine synthesis: 23, 22
- Lysine metabolism: 21, 22
- Fatty acid oxidation: 21, 21
- Vitamin B12 metabolism: 21, 16
- Glycine, serine, alanine, and threonine metabolism: 21, 32
- NAD metabolism: 20, 26
- Terpenoid backbone biosynthesis: 20, 17
- Biotin metabolism: 19, 13
- Propanoate metabolism: 18, 31
- Tryptophan metabolism: 18, 25
- Aminosugar metabolism: 18, 29
- Peptide metabolism: 18, 11
- Purine catabolism: 17, 25
- Histidine metabolism: 17, 21
- Pyrimidine catabolism: 16, 18
- Glyoxylate and dicarboxylate metabolism: 16, 34
- Miscellaneous: 16, 31
- Vitamin B6 metabolism: 15, 20
- Vitamin B2 metabolism: 15, 20
- Thiamine metabolism: 15, 22
- Galactose metabolism: 15, 21
- Alanine and aspartate metabolism: 14, 19
- CoA synthesis: 13, 12
- Purine synthesis: 13, 13
- Glutathione metabolism: 12, 24
- Glutamate metabolism: 12, 21
- Sulfur metabolism: 12, 21
- Sphingolipid metabolism: 12, 7
- Inositol phosphate metabolism: 11, 10
- Tyrosine metabolism: 9, 15
- Urea cycle: 9, 19
- Heme synthesis: 9, 11
- Ascorbate and aldarate metabolism: 8, 13
- Butanoate metabolism: 8, 7
- Beta-alanine metabolism: 8, 18
- N-glycan degradation: 8, 9
- Nitrogen metabolism: 7, 6
- Bile acid metabolism: 6, 2
- Plant polysaccharide degradation: 6, 5
- Nucleotide sugar metabolism: 6, 10
- Others: 6, 8
- Methane metabolism: 5, 6
- Cholesterol metabolism: 5, 6
- O-glycan degradation: 5, 3
- Naphthalene degradation: 5, 3
- Unassigned: 5, 8
- Aminobenzoate degradation: 4, 7
- Nucleotide salvage pathway: 4, 6
- Phenylpropanoid biosynthesis: 4, 2
- Squalene and cholesterol synthesis: 4, 7
- Geraniol degradation: 4, 8
- Vitamin A metabolism: 4, 9
- Fluorobenzoate degradation: 3, 1
- Benzoate degradation: 3, 2
- Tetrahydrobiopterin metabolism: 3, 2
- Primary amine metabolism: 3, 4
- Fatty acid biosynthesis: 3, 2
- Taurine and hypotaurine metabolism: 3, 7
- ROS detoxification: 3, 12
- Polycyclic aromatic hydrocarbon degradation: 2, 1
- Zeatin biosynthesis: 2, 2
- Toluene degradation: 2, 3
- Atrazine degradation: 2, 2
- Oxidative phosphorylation: 2, 3
- Steroid metabolism: 2, 4
- Biosynthesis of siderophore group nonribosomal peptides: 2, 3
- Polyketide sugar unit biosynthesis: 2, 2
- Diterpenoid biosynthesis: 2, 1
- tRNA Charging: 2, 3
- Bile acid synthesis: 2, 7
- Histone phosphorylation: 2, 5
- Limonene and pinene degradation: 2, 2
- CoA catabolism: 2, 3
- Isoquinoline alkaloid biosynthesis: 2, 3
- Selenoamino acid metabolism: 2, 4
- Carbon fixation pathways in prokaryotes: 1, 4
- Glycine, serine and threonine metabolism: 1, 1
- Transport, extracellular: 1, 0
- C5-branched dibasic acid metabolism: 1, 2
- Nicotine degradation: 1, 1
- Heparan sulfate degradation: 1, 2
- Glycosphingolipid metabolism: 1, 2
- Arachidonic acid metabolism: 1, 2
- D-Arginine and D-ornithine metabolism: 1, 2
- Cyanoamino acid metabolism: 1, 2
- Lipoate metabolism: 1, 1
- Carbon fixation in photosynthetic organisms: 1, 1